Lactobacillus plantarum 16 (Tjmoutinho/Lactobacillus): genome-scale metabolic model of Lactiplantibacillus plantarum 16
File 1327988.3.xml in the GitHub repository Tjmoutinho/Lactobacillus.

The model has 1095 reactions, 1141 metabolites and 654 genes. Metabolites by compartment: cytosol 1043, extracellular 98.
The model file names no subsystems; reactions are grouped by the subsystem or pathway that their identifiers have in BiGG, VMH, KEGG or MetaCyc, so a group may be only a fragment of its pathway.

Subsystems (reactions, genes):
- Reactions with no subsystem: 278, 244
- Transport: 106, 112
- Exchange and demand reactions: 99, 0
- Purine metabolism: 46, 45
- Pyrimidine metabolism: 43, 45
- Glycolysis / Gluconeogenesis: 22, 41
- Arginine and proline metabolism: 21, 18
- Glycine, serine and threonine metabolism: 21, 29
- Cysteine and methionine metabolism: 18, 19
- Fatty acid biosynthesis: 18, 5
- Phenylalanine, tyrosine and tryptophan biosynthesis: 16, 13
- Porphyrin and chlorophyll metabolism: 16, 3
- Histidine metabolism: 15, 15
- Amino sugar and nucleotide sugar metabolism: 15, 18
- Alanine, aspartate and glutamate metabolism: 14, 20
- Galactose metabolism: 14, 18
- Pentose phosphate pathway: 13, 19
- Pantothenate and CoA biosynthesis: 11, 7
- One carbon pool by folate: 11, 7
- Folate biosynthesis: 10, 8
- Glycerophospholipid metabolism: 10, 11
- Pyruvate metabolism: 10, 19
- Pentose and glucuronate interconversions: 9, 12
- Terpenoid backbone biosynthesis: 9, 12
- Starch and sucrose metabolism: 8, 12
- Propanoate metabolism: 8, 14
- Riboflavin metabolism: 8, 6
- Glyoxylate and dicarboxylate metabolism: 8, 8
- Nicotinate and nicotinamide metabolism: 8, 9
- Peptidoglycan biosynthesis: 7, 5
- Streptomycin biosynthesis: 7, 8
- Lysine biosynthesis: 7, 4
- Vitamin B6 metabolism: 7, 4
- Fructose and mannose metabolism: 7, 8
- Naphthalene degradation: 7, 7
- Thiamine metabolism: 7, 6
- Ubiquinone and other terpenoid-quinone biosynthesis: 7, 8
- Primary bile acid biosynthesis: 6, 4
- Anthocyanin biosynthesis: 6, 1
- Glutathione metabolism: 5, 5
- beta-Alanine metabolism: 4, 5
- Atrazine degradation: 4, 3
- Geraniol degradation: 4, 2
- Steroid biosynthesis: 4, 1
- Retinol metabolism: 4, 7
- Carbon fixation in photosynthetic organisms: 4, 6
- Glycerolipid metabolism: 4, 10
- Methane metabolism: 3, 5
- Phenylalanine metabolism: 3, 4
- Phosphonate and phosphinate metabolism: 3, 3
- Taurine and hypotaurine metabolism: 3, 6
- Lysine degradation: 3, 2
- Aminobenzoate degradation: 3, 2
- Valine, leucine and isoleucine degradation: 3, 1
- superpathway of chorismate metabolism: 3, 2
- Drug metabolism - cytochrome P450: 3, 6
- Tryptophan metabolism: 3, 2
- D-Glutamine and D-glutamate metabolism: 3, 3
- Limonene and pinene degradation: 2, 1
- Ascorbate and aldarate metabolism: 2, 2
- Inositol phosphate metabolism: 2, 1
- Sphingolipid metabolism: 2, 2
- Arachidonic acid metabolism: 2, 1
- Ether lipid metabolism: 2, 1
- Polycyclic aromatic hydrocarbon degradation: 2, 1
- Chloroalkane and chloroalkene degradation: 2, 6
- Fatty Acid Degradation: 2, 6
- D-Alanine metabolism: 2, 2
- Carotenoid biosynthesis: 2, 2
- Benzoate degradation: 2, 2
- Zeatin biosynthesis: 2, 1
- Drug metabolism - other enzymes: 2, 2
- Tyrosine metabolism: 2, 11
- Biosynthesis of siderophore group nonribosomal peptides: 1, 1
- S-adenosyl-L-methionine cycle I: 1, 1
- superpathway of purines degradation in plants: 1, 1
- homospermidine biosynthesis: 1, 1
- (aminomethyl)phosphonate degradation: 1, 1
- Tropane, piperidine and pyridine alkaloid biosynthesis: 1, 1
- pyruvate fermentation to opines: 1, 1
- L-proline biosynthesis II (from arginine): 1, 4
- poly(ribitol phosphate) wall teichoic acid biosynthesis I (B. subtilis): 1, 1
- fructan biosynthesis: 1, 2
- glycerol degradation I: 1, 5
- citrate lyase activation: 1, 1
- Clavulanic acid biosynthesis: 1, 2
- Synthesis and degradation of ketone bodies: 1, 1
- Lipoic acid metabolism: 1, 2
- succinoglycan biosynthesis: 1, 3
- Flavone and flavonol biosynthesis: 1, 2
- Butanoate metabolism: 1, 1
- rubber biosynthesis: 1, 1
- Nitrogen metabolism: 1, 1
- sophoraflavanone G biosynthesis: 1, 1
- galactitol degradation: 1, 1
- glycerol degradation V: 1, 7
- heterolactic fermentation: 1, 2
- ATP biosynthesis: 1, 4
- Citrate cycle (TCA cycle): 1, 1
- Lipopolysaccharide biosynthesis: 1, 1
- superpathway of methylglyoxal degradation: 1, 2
- aerobic respiration I (cytochrome c): 1, 1
- dibenzothiophene desulfurization: 1, 3
- Cyanoamino acid metabolism: 1, 1
- ophiobolin F biosynthesis: 1, 3
- Metabolism of xenobiotics by cytochrome P450: 1, 6
- Glycosphingolipid biosynthesis - ganglio series: 1, 1
- L-methionine salvage from L-homocysteine: 1, 1
- L-lysine biosynthesis V: 1, 1
- Sesquiterpenoid and triterpenoid biosynthesis: 1, 1
- Styrene degradation: 1, 1
- C5-Branched dibasic acid metabolism: 1, 1
- sedoheptulose bisphosphate bypass: 1, 3
- pentose phosphate pathway (oxidative branch) I: 1, 1
- superpathway of pentose and pentitol degradation: 1, 2
- L-leucine degradation I: 1, 0
- L-isoleucine degradation I: 1, 0
- enterobacterial common antigen biosynthesis: 1, 0
- superpathway of ergosterol biosynthesis I: 1, 0

Biomass reaction GramPositiveBiomass auto biomass: 41.2914 ATP + 0.00793966 NAD + 0.00793966 NADP + 0.00793966 CoA + 0.00793966 FAD + 0.00793966 Pyridoxal phosphate + 0.00793966 S-Adenosyl-L-methionine + 0.261005 L-Glutamate + 0.00793966 Heme + 0.00793966 Mn2+ + 0.409331 Glycine + 0.00793966 Zn2+ + 0.267561 L-Alanine + 0.0424026 GTP + 0.323695 L-Lysine + 0.148326 L-Aspartate + 0.00793966 GSH + 0.00793966 Sulfate + 0.193398 L-Arginine + 0.0261242 CTP + 0.261005 L-Glutamine + 0.216753 L-Serine + 0.00793966 TPP + 0.00793966 Cu2+ + 0.113498 L-Methionine + 0.0282247 UTP + 0.00793966 Ca2+ + 0.0544956 L-Tryptophan + 0.176189 L-Phenylalanine + 41.257 H+ + 0.11104 L-Tyrosine + 0.056954 L-Cysteine + 0.00793966 Tetrahydrofolate + 0.00793966 Cl- + 0.34746 L-Leucine + 0.0149669 dATP + 0.00793966 Putrescine + 0.0819482 L-Histidine + 0.161028 L-Proline + 0.148326 L-Asparagine + 0.00793966 Co2+ + 0.307716 L-Valine + 0.186842 L-Threonine + 0.00793966 Calomide + 0.00793966 10-Formyltetrahydrofolate + 0.00793966 K+ + 0.00793966 Riboflavin + 0.0119081 dGTP + 0.00793966 Mg + 0.00793966 Spermidine + 0.270429 L-Isoleucine + 0.00793966 5-Methyltetrahydrofolate + 0.0119081 dCTP + 0.0149669 TTP + 0.00793966 Siroheme + 0.00180606 Bactoprenyl diphosphate + 0.00793966 Fe2+ + 0.00793966 fe3 + 0.00180606 tcam + 0.00793966 ACP + 0.00793966 2-Demethylmenaquinone 8 + 0.00793966 Menaquinone 8 + 0.00858713 phosphatidylethanolamine dioctadecanoyl + 0.00858713 Phosphatidylglycerol dioctadecanoyl + 0.00793966 Ubiquinone-8 + 0.00180606 Peptidoglycan polymer (n subunits) + 0.00180606 glycerol teichoic acid (n=45), linked, unsubstituted + 0.00180606 glycerol teichoic acid (n=45), linked, D-ala substituted + 0.00180606 glycerol teichoic acid (n=45), linked, glucose substituted + 0.00858713 Diisoheptadecanoylphosphatidylethanolamine + 0.00858713 Dianteisoheptadecanoylphosphatidylethanolamine + 0.00858713 Diisoheptadecanoylphosphatidylglycerol + 0.00858713 Dianteisoheptadecanoylphosphatidylglycerol + 0.00180606 Stearoyllipoteichoic acid (n=24), linked, unsubstituted + 0.00180606 Isoheptadecanoyllipoteichoic acid (n=24), linked, unsubstituted + 0.00180606 Anteisoheptadecanoyllipoteichoic acid (n=24), linked, unsubstituted + 0.00180606 Stearoyllipoteichoic acid (n=24), linked, glucose substituted + 0.00180606 Isoheptadecanoyllipoteichoic acid (n=24), linked, glucose substituted + 0.00180606 Anteisoheptadecanoyllipoteichoic acid (n=24), linked, glucose substituted + 0.00180606 Stearoyllipoteichoic acid (n=24), linked, N-acetyl-D-glucosamine + 0.00180606 Isoheptadecanoyllipoteichoic acid (n=24), linked, N-acetyl-D-glucosamine + 0.00180606 Anteisoheptadecanoyllipoteichoic acid (n=24), linked, N-acetyl-D-glucosamine + 0.00180606 Stearoyllipoteichoic acid (n=24), linked, D-alanine substituted + 0.00180606 Isoheptadecanoyllipoteichoic acid (n=24), linked, D-alanine substituted + 0.00180606 Anteisoheptadecanoyllipoteichoic acid (n=24), linked, D-alanine substituted + 0.00858713 Stearoylcardiolipin (B. subtilis) + 0.00858713 Isoheptadecanoylcardiolipin (B. subtilis) + 0.00858713 Anteisoheptadecanoylcardiolipin (B. subtilis) + Protein biosynthesis + DNA replication + RNA transcription => 45.354 H2O + 41.257 ADP + 41.2491 Phosphate + 0.184896 PPi + 0.00793966 Dimethylbenzimidazole + 0.00793966 Cobinamide + Biomass + 0.00793966 apo-ACP + 0.00722423 Peptidoglycan polymer (n-1 subunits)